One subsystem of 376_genome (pavan-kumar-s/community_modelling), a genome-scale metabolic model of an organism or community that the file does not name: 4 reactions and 2 genes.

1. ATP:L-methionine S-adenosyltransferase, EC 2.5.1.6, 2.4.2.13
   H2O + ATP + L-Methionine -> H+ + Phosphate + PPi + S-Adenosyl-L-methionine  (cytosol)
   Genes: NODE_1_541496_542785

2. S-Adenosyl-L-homocysteine hydrolase, EC 3.3.1.1
   H2O + S-Adenosyl-homocysteine <-> Adenosine + Homocysteine  (cytosol)
   Genes: NODE_8_155426_156838

3. Se-Adenosylselenohomocysteine hydrolase, EC 3.3.1.1
   H2O + Se-Adenosylselenohomocysteine <-> Adenosine + Selenohomocysteine  (cytosol)
   Genes: NODE_8_155426_156838

4. ATP:L-selenomethione S-adenosyltransferase, EC 2.5.1.6, 2.4.2.13
   H2O + ATP + Selenomethionine -> H+ + Phosphate + PPi + Se-Adenosylselenomethionine  (cytosol)
   Genes: NODE_1_541496_542785

Genes: NODE_1_541496_542785, NODE_8_155426_156838

Subsystem: L-methionine degradation I (to L-homocysteine)